A KEGG organism pathway
Organism: Citrobacter rodentium (Prokaryotes > Bacteria > Enterobacteria > Citrobacter) (part 6 of 9)
Derived from the reference map by orthology, which does not show that the pathway is active here.

[Further reactions]
- Acetaldehyde <=> Acetyl-CoA. Acetaldehyde + CoA + NAD+ <=> Acetyl-CoA + NADH + H+ (R00228, EC 1.2.1.10). Catalysed by aldehyde dehydrogenase: eutE (ROD_24031); acetaldehyde dehydrogenase / alcohol dehydrogenase: adh (ROD_08021), adhE (ROD_17681).
- Propanal <=> Propanoyl-CoA. Propanal + NAD+ + CoA <=> Propanoyl-CoA + NADH + H+ (R09097, EC 1.2.1.87). Catalysed by propionaldehyde dehydrogenase: pduP (ROD_21371).
- 3-Oxo-OPC8-CoA <=> OPC6-CoA. OPC6-CoA + Acetyl-CoA <=> CoA + 3-Oxo-OPC8-CoA (R07891, EC 2.3.1.16). Catalysed by acetyl-CoA acyltransferase: fadI, fadA.
- 3-Oxo-OPC6-CoA <=> OPC4-CoA. OPC4-CoA + Acetyl-CoA <=> CoA + 3-Oxo-OPC6-CoA (R07895, EC 2.3.1.16). Catalysed by acetyl-CoA acyltransferase: fadI, fadA.
- 3-Oxo-OPC4-CoA <=> (+)-7-Isojasmonic acid CoA. (+)-7-Isojasmonic acid CoA + Acetyl-CoA <=> CoA + 3-Oxo-OPC4-CoA (R07899, EC 2.3.1.16). Catalysed by acetyl-CoA acyltransferase: fadI, fadA.
- Acetoacetyl-CoA <=> (R)-3-Hydroxybutanoyl-CoA. (R)-3-Hydroxybutanoyl-CoA + NADP+ <=> Acetoacetyl-CoA + NADPH + H+ (R01977, EC 1.1.1.36). Catalysed by acetoacetyl-CoA reductase: ROD_12481.
- 2-Oxoglutarate <=> L-Glutamate. L-Glutamate + NADP+ + H2O <=> 2-Oxoglutarate + Ammonia + NADPH + H+ (R00248, EC 1.4.1.13, 1.4.1.4). Catalysed by glutamate dehydrogenase (NADP+): gdhA (ROD_12971); glutamate synthase (NADPH) large chain: gltB (ROD_46051); glutamate synthase (NADPH) small chain: gltD (ROD_46041).
- 5'-Methylthioadenosine <=> 5-Methylthio-D-ribose. 5'-Methylthioadenosine + H2O <=> Adenine + 5-Methylthio-D-ribose (R01401, EC 3.2.2.9). Catalysed by adenosylhomocysteine nucleosidase: mtn.
- 5'-Methylthioadenosine <=> S-Methyl-5-thio-D-ribose 1-phosphate. 5'-Methylthioadenosine + Orthophosphate <=> Adenine + S-Methyl-5-thio-D-ribose 1-phosphate (R01402, EC 2.4.2.28). Catalysed by purine-nucleoside/S-methyl-5'-thioadenosine phosphorylase / adenosine deaminase: ROD_25351.
- 4-Methylthio-2-oxobutanoic acid <=> L-Methionine. 4-Methylthio-2-oxobutanoic acid + L-Glutamate <=> L-Methionine + 2-Oxoglutarate (R07396, EC 2.6.1.57). Catalysed by aromatic-amino-acid transaminase: tyrB.
- trans-Anhydromevalonate 5-phosphate <=> Isopentenyl phosphate. trans-Anhydromevalonate 5-phosphate <=> Isopentenyl phosphate + CO2 (R12895, EC 4.1.1.126). Catalysed by flavin prenyltransferase: ubiX, ROD_30701.
- L-Lysine <=> D-Lysine (R00460, EC 5.1.1.10). Catalysed by amino-acid racemase: ROD_28841.
- Delta1-Piperideine-2-carboxylate <=> L-Pipecolate. L-Pipecolate + NADP+ <=> Delta1-Piperideine-2-carboxylate + NADPH + H+ (R02203, EC 1.5.1.21). Catalysed by delta1-piperideine-2-carboxylate reductase: allD (ROD_48381).
- 2-Oxoadipate <=> (R)-2-Hydroxyglutarate. 2-Oxoadipate + Oxygen <=> (R)-2-Hydroxyglutarate + CO2 (R13011, EC 1.13.11.93). Catalysed by 2-oxoadipate dioxygenase/decarboxylase: ROD_16111.
- (R)-2-Hydroxyglutarate <=> 2-Oxoglutarate (R13036, EC 1.1.-.-). Catalysed by (R)-2-hydroxyglutarate dehydrogenase: ROD_13631.
- 2-Phosphoglycolate <=> Glycolate. 2-Phosphoglycolate + H2O <=> Glycolate + Orthophosphate (R01334, EC 3.1.3.18). Catalysed by phosphoglycolate phosphatase: gph (ROD_44381).
- Hydroxypyruvate <=> D-Glycerate. D-Glycerate + NADP+ <=> Hydroxypyruvate + NADPH + H+ (R01392, EC 1.1.1.79, 1.1.1.81). Catalysed by glyoxylate/hydroxypyruvate/2-ketogluconate reductase: tkrA; glyoxylate/hydroxypyruvate reductase: ROD_10911.
- Uridine <=> alpha-D-Ribose 1-phosphate. Uridine + Orthophosphate <=> Uracil + alpha-D-Ribose 1-phosphate (R01876, EC 2.4.2.2, 2.4.2.3). Catalysed by uridine phosphorylase: udp (ROD_39231); purine/pyrimidine-nucleoside phosphorylase: ROD_04361.
- D-Ribulose 1-phosphate <=> Glycerone phosphate. D-Ribulose 1-phosphate <=> Glycerone phosphate + Glycolaldehyde (R12696, EC 4.1.2.17). Catalysed by L-fuculose-phosphate aldolase: fucA (ROD_28411).
- UDP-glucose <=> UDP-glucuronate. UDP-glucose + H2O + 2 NAD+ <=> UDP-glucuronate + 2 NADH + 2 H+ (R00286, EC 1.1.1.22). Catalysed by UDPglucose 6-dehydrogenase: ugd (ROD_21661).
- Xylitol <=> D-Xylulose. Xylitol + NAD+ <=> D-Xylulose + NADH + H+ (R01896, EC 1.1.1.14). Catalysed by L-iditol 2-dehydrogenase: ROD_12801.
- D-Xylulose <=> D-Xylulose 5-phosphate. ATP + D-Xylulose <=> ADP + D-Xylulose 5-phosphate (R01639, EC 2.7.1.17). Catalysed by xylulokinase: xylB (ROD_42421).
- 5-Carboxy-2-pentenoyl-CoA <=> (3S)-3-Hydroxyadipyl-CoA. 5-Carboxy-2-pentenoyl-CoA + H2O <=> (3S)-3-Hydroxyadipyl-CoA (R06942, EC 4.2.1.17). Catalysed by 3-hydroxyacyl-CoA dehydrogenase / enoyl-CoA hydratase / 3-hydroxybutyryl-CoA epimerase: fadJ; 3-hydroxyacyl-CoA dehydrogenase / enoyl-CoA hydratase / 3-hydroxybutyryl-CoA epimerase / enoyl-CoA isomerase: fadB.
- (3S)-3-Hydroxyadipyl-CoA <=> 3-Oxoadipyl-CoA. (3S)-3-Hydroxyadipyl-CoA + NAD+ <=> 3-Oxoadipyl-CoA + NADH + H+ (R06941, EC 1.1.1.35). Catalysed by 3-hydroxyacyl-CoA dehydrogenase / enoyl-CoA hydratase / 3-hydroxybutyryl-CoA epimerase: fadJ; 3-hydroxyacyl-CoA dehydrogenase / enoyl-CoA hydratase / 3-hydroxybutyryl-CoA epimerase / enoyl-CoA isomerase: fadB.
- 3-Oxoadipyl-CoA <=> Succinyl-CoA. Succinyl-CoA + Acetyl-CoA <=> CoA + 3-Oxoadipyl-CoA (R00829, EC 2.3.1.16). Catalysed by acetyl-CoA acyltransferase: fadI, fadA.
- 3,4-Dihydroxy-L-phenylalanine <=> 4,5-seco-Dopa. 3,4-Dihydroxy-L-phenylalanine + Oxygen <=> 4,5-seco-Dopa (R08836, EC 1.13.11.-). Catalysed by 4,5-DOPA dioxygenase extradiol: ROD_35851.
- Coproporphyrin III <=> Fe-coproporphyrin III. Fe-coproporphyrin III + 2 H+ <=> Coproporphyrin III + Fe2+ (R11329, EC 4.99.1.9). Catalysed by protoporphyrin/coproporphyrin ferrochelatase: hemH.
- L-Leucine <=> 4-Methyl-2-oxopentanoate. L-Leucine + 2-Oxoglutarate <=> 4-Methyl-2-oxopentanoate + L-Glutamate (R01090, EC 2.6.1.42). Catalysed by branched-chain amino acid aminotransferase: ilvE.
- Oxaloacetate <=> L-Aspartate. L-Aspartate + 2-Oxoglutarate <=> Oxaloacetate + L-Glutamate (R00355, EC 2.6.1.1). Catalysed by aspartate aminotransferase: aspC.
- Pyruvate <=> L-Alanine. L-Alanine + 2-Oxoglutarate <=> Pyruvate + L-Glutamate (R00258, EC 2.6.1.2). Catalysed by alanine-synthesizing transaminase: ROD_26921.
- N-Acetyl-L-citrulline <=> L-Citrulline. N-Acetyl-L-citrulline + H2O <=> Acetate + L-Citrulline (R09107, EC 3.5.1.16). Catalysed by acetylornithine deacetylase: argE.
- Anthraniloyl-CoA <=> 2-Methylquinolin-4-ol. Anthraniloyl-CoA + 2 Malonyl-CoA <=> 2-Methylquinolin-4-ol + 3 CO2 + 3 CoA (R12049, EC 2.3.1.-). Catalysed by acyl carrier protein: acpP (ROD_11561), ROD_35131, ROD_43371, ROD_43381.
- Indoleglycerol phosphate <=> Indole. Indoleglycerol phosphate <=> Indole + D-Glyceraldehyde 3-phosphate (R02340, EC 4.2.1.20). Catalysed by tryptophan synthase alpha chain: trpA; tryptophan synthase beta chain: trpB.
- Acetate <=> Acetyl-CoA. ATP + Acetate + CoA <=> AMP + Diphosphate + Acetyl-CoA (R00235, EC 6.2.1.1). Catalysed by acetyl-CoA synthetase: acs (ROD_34571).
- CO2 <=> Formate. CO2 + Hydrogen <=> Formate (R12754, EC 1.17.98.5). Catalysed by formate dehydrogenase (hydrogenase) / hydrogen-dependent carbon dioxide reductase: fdhF (ROD_33911), fdhF (ROD_34681).
- 5,10-Methylenetetrahydrofolate <=> 5-Methyltetrahydrofolate. 5-Methyltetrahydrofolate + NAD+ <=> 5,10-Methylenetetrahydrofolate + NADH + H+ (R07168, EC 1.5.1.54). Catalysed by methylenetetrahydrofolate reductase (NADH): metF (ROD_38011).
- Thiamin monophosphate <=> Thiamine. Thiamin monophosphate + H2O <=> Thiamine + Orthophosphate (R02135, EC 3.1.3.1, 3.1.3.100). Catalysed by alkaline phosphatase: phoA; ribosome biogenesis GTPase / thiamine phosphate phosphatase: engC (ROD_32231).
- 5,6-Dihydrouracil <=> 3-Ureidopropionate. 5,6-Dihydrouracil + H2O <=> 3-Ureidopropionate (R02269, EC 3.5.2.2). Catalysed by dihydropyrimidinase: ROD_34001.
- (R)-5,6-Dihydrothymine <=> (R)-3-Ureidoisobutyrate. (R)-5,6-Dihydrothymine + H2O <=> (R)-3-Ureidoisobutyrate (R03055, EC 3.5.2.2). Catalysed by dihydropyrimidinase: ROD_34001.
- 5-Hydroxyisourate <=> 5-Hydroxy-2-oxo-4-ureido-2,5-dihydro-1H-imidazole-5-carboxylate. 5-Hydroxyisourate + H2O <=> 5-Hydroxy-2-oxo-4-ureido-2,5-dihydro-1H-imidazole-5-carboxylate (R06601, EC 3.5.2.17). Catalysed by 5-hydroxyisourate hydrolase: ROD_50451.
- L-Threonine <=> 2-Oxobutanoate. L-Threonine <=> 2-Oxobutanoate + Ammonia (R00996, EC 4.3.1.19). Catalysed by threonine dehydratase: ilvA (ROD_39761), tdcB (ROD_47601).
- 7,8-Dihydroneopterin 3'-triphosphate <=> 6-Pyruvoyltetrahydropterin. 7,8-Dihydroneopterin 3'-triphosphate <=> 6-Pyruvoyltetrahydropterin + Triphosphate (R04286, EC 4.2.3.12). Catalysed by 6-pyruvoyltetrahydropterin/6-carboxytetrahydropterin synthase: ROD_30411.
- N-Acetyl-D-mannosamine <=> N-Acetyl-D-mannosamine 6-phosphate. ATP + N-Acetyl-D-mannosamine <=> ADP + N-Acetyl-D-mannosamine 6-phosphate (R02705, EC 2.7.1.60). Catalysed by N-acylmannosamine kinase: nanK (ROD_46001).
- Ammonia <=> L-Glutamine. ATP + L-Glutamate + Ammonia <=> ADP + Orthophosphate + L-Glutamine (R00253, EC 6.3.1.2). Catalysed by glutamine synthetase: glnA (ROD_38911).
- (2R)-3-Sulfolactate <=> 3-Sulfopyruvate. (2R)-3-Sulfolactate + NAD+ <=> 3-Sulfopyruvate + NADH + H+ (R07136, EC 1.1.1.37). Catalysed by malate dehydrogenase: mdh.
- O-Phospho-L-homoserine <=> L-Threonine. O-Phospho-L-homoserine + H2O <=> L-Threonine + Orthophosphate (R01466, EC 4.2.3.1). Catalysed by threonine synthase: thrC (ROD_00031).
- Reduced FMN <=> FMN. Reduced FMN + NAD+ <=> FMN + NADH + H+ (R05705, EC 1.5.1.41). Catalysed by NAD(P)H-flavin reductase: fre (ROD_39121).
- Acetoacetate <=> (R)-3-Hydroxybutanoate. (R)-3-Hydroxybutanoate + NAD+ <=> Acetoacetate + NADH + H+ (R01361, EC 1.1.1.30). Catalysed by 3-hydroxybutyrate dehydrogenase: ROD_15521.
- 1-Dephospho-KDO2-lipid A <=> 1-PEtN-KDO2-lipid A. Phosphatidylethanolamine + 1-Dephospho-KDO2-lipid A <=> Diacylglycerol + 1-PEtN-KDO2-lipid A (R12202, EC 2.7.8.43). Catalysed by lipid A ethanolaminephosphotransferase: ROD_34841.
- L-Serine <=> Pyruvate. L-Serine <=> Pyruvate + Ammonia (R00220, EC 4.3.1.17, 4.3.1.19). Catalysed by L-serine dehydratase: sdaA (ROD_18521), sdaB (ROD_28371), tdcG (ROD_47641); threonine dehydratase: ilvA, tdcB.
- 8-Amino-7-(carboxyamino)nonanoate <=> Dethiobiotin. 8-Amino-7-(carboxyamino)nonanoate + ATP <=> Dethiobiotin + ADP + Orthophosphate (R12934, EC 6.3.3.3). Catalysed by dethiobiotin synthetase: bioD, ROD_14721.
- Decaprenol phosphate + UDP-N-acetyl-D-glucosamine <=> GlcNAc-pyrophosphoryldecaprenol. UDP-N-acetyl-D-glucosamine + Decaprenol phosphate <=> UMP + GlcNAc-pyrophosphoryldecaprenol (R12075, EC 2.7.8.35). Catalysed by UDP-GlcNAc:undecaprenyl-phosphate/decaprenyl-phosphate GlcNAc-1-phosphate transferase: rfe (ROD_39631).
- S-Adenosyl-L-methionine <=> S-Adenosyl-L-homocysteine. S-Adenosyl-L-methionine + DNA cytosine <=> S-Adenosyl-L-homocysteine + 5-Methylcytosine in DNA (R04858, EC 2.1.1.37). Catalysed by DNA (cytosine-5)-methyltransferase 1: dcm (ROD_20401), dcm (ROD_26151).
- 1D-myo-Inositol 3-phosphate <=> myo-Inositol. 1D-myo-Inositol 3-phosphate + H2O <=> myo-Inositol + Orthophosphate (R01187, EC 3.1.3.25). Catalysed by myo-inositol-1(or 4)-monophosphatase: suhB (ROD_24771).
- 6-Phospho-D-gluconate <=> 2-Dehydro-3-deoxy-6-phospho-D-gluconate. 6-Phospho-D-gluconate <=> 2-Dehydro-3-deoxy-6-phospho-D-gluconate + H2O (R02036, EC 4.2.1.12). Catalysed by phosphogluconate dehydratase: edd (ROD_18911).
- (S)-Malate <=> Pyruvate + CO2. (S)-Malate + NADP+ <=> Pyruvate + CO2 + NADPH + H+ (R00216, EC 1.1.1.40). Catalysed by malate dehydrogenase (oxaloacetate-decarboxylating)(NADP+): maeB (ROD_24111).
- 2-Oxo-2,3-dihydrofuran-5-acetate <=> 3-Oxoadipate. 2-Oxo-2,3-dihydrofuran-5-acetate + H2O <=> 3-Oxoadipate (R02991, EC 3.1.1.24). Catalysed by 3-oxoadipate enol-lactonase: rutD (ROD_16641).
- sn-Glycerol 3-phosphate <=> 1-Acyl-sn-glycerol 3-phosphate. sn-Glycerol 3-phosphate + Acyl-CoA <=> 1-Acyl-sn-glycerol 3-phosphate + CoA (R00851, EC 2.3.1.15). Catalysed by glycerol-3-phosphate O-acyltransferase: plsB (ROD_37051).
- 1-Acyl-sn-glycerol 3-phosphate <=> Phosphatidate. Phosphatidate + CoA <=> 1-Acyl-sn-glycerol 3-phosphate + Acyl-CoA (R02241, EC 2.3.1.51). Catalysed by 1-acyl-sn-glycerol-3-phosphate acyltransferase: plsC (ROD_35641).
- (S)-1-Pyrroline-5-carboxylate <=> L-Proline. L-Proline + NAD+ <=> (S)-1-Pyrroline-5-carboxylate + NADH + H+ (R01248, EC 1.5.1.2). Catalysed by pyrroline-5-carboxylate reductase: proC.
- 1,6-Anhydro-N-acetyl-beta-muramate <=> N-Acetylmuramic acid 6-phosphate. ATP + 1,6-Anhydro-N-acetyl-beta-muramate + H2O <=> ADP + N-Acetylmuramic acid 6-phosphate (R12755, EC 2.7.1.170). Catalysed by anhydro-N-acetylmuramic acid kinase: anmK (ROD_14271).
- Prephenate <=> L-Arogenate. Oxaloacetate + L-Arogenate <=> L-Aspartate + Prephenate (R01731, EC 2.6.1.57). Catalysed by aromatic-amino-acid transaminase: tyrB.
- Pectin <=> Pectate. Pectin + n H2O <=> n Methanol + Pectate (R02362, EC 3.1.1.11). Catalysed by pectinesterase: ROD_07681.
- L-Ornithine <=> D-Ornithine (R00672, EC 5.1.1.10). Catalysed by amino-acid racemase: ROD_28841.
- L-Arogenate <=> L-Phenylalanine. L-Arogenate <=> L-Phenylalanine + H2O + CO2 (R00691, EC 4.2.1.51). Catalysed by chorismate mutase / prephenate dehydratase: pheA.
- N-Acetyl-D-glucosamine <=> N-Acetyl-D-glucosamine 6-phosphate. ATP + N-Acetyl-D-glucosamine <=> ADP + N-Acetyl-D-glucosamine 6-phosphate (R01201, EC 2.7.1.59). Catalysed by N-acetylglucosamine kinase: nagK (ROD_11861).
- L-Ornithine <=> Putrescine. L-Ornithine <=> Putrescine + CO2 (R00670, EC 4.1.1.17). Catalysed by ornithine decarboxylase: speF (ROD_06991), speC (ROD_50221).
- Nitrite <=> Ammonia. Ammonia + 3 NADP+ + 2 H2O <=> Nitrite + 3 NADPH + 3 H+ (R00789, EC 1.7.1.4). Catalysed by nitrite reductase [NAD(P)H]: nasB.
- Hexadecanoic acid <=> Palmitoyl-CoA. ATP + Hexadecanoic acid + CoA <=> AMP + Palmitoyl-CoA + Diphosphate (R01280, EC 6.2.1.3). Catalysed by long-chain-fatty-acid---CoA ligase: fadD (ROD_18441).
- Ubiquinone + NADH + H+ => Ubiquinol + NAD+. Ubiquinone + NADH + H+ + 4 H+ <=> Ubiquinol + NAD+ + 4 H+ (R11945, EC 7.1.1.2). Catalysed by NADH-quinone oxidoreductase subunit A: nuoA (ROD_26901); NADH-quinone oxidoreductase subunit B: nuoB (ROD_26891); NADH-quinone oxidoreductase subunit E: nuoE (ROD_26871); NADH-quinone oxidoreductase subunit F: nuoF (ROD_26861); NADH-quinone oxidoreductase subunit G: nuoG (ROD_26851); NADH-quinone oxidoreductase subunit H: nuoH (ROD_26841); NADH-quinone oxidoreductase subunit I: nuoI (ROD_26831); NADH-quinone oxidoreductase subunit J: nuoJ (ROD_26821); NADH-quinone oxidoreductase subunit K: nuoK (ROD_26811); NADH-quinone oxidoreductase subunit L: nuoL (ROD_26801); NADH-quinone oxidoreductase subunit M: nuoM (ROD_26791); NADH-quinone oxidoreductase subunit N: nuoN (ROD_26781); NADH-quinone oxidoreductase subunit C/D: nuoC (ROD_26881).
- D-Ribose 5-phosphate <=> 5-Phospho-alpha-D-ribose 1-diphosphate. ATP + D-Ribose 5-phosphate <=> AMP + 5-Phospho-alpha-D-ribose 1-diphosphate (R01049, EC 2.7.6.1). Catalysed by ribose-phosphate pyrophosphokinase: prs (ROD_18061).
- 2-Oxoadipate <=> Glutaryl-CoA. 2-Oxoadipate + CoA + NAD+ <=> Glutaryl-CoA + CO2 + NADH + H+ (R01933, EC 1.2.1.-). Catalysed by dihydrolipoyl dehydrogenase: lpdA; 2-oxoglutarate dehydrogenase E2 component (dihydrolipoamide succinyltransferase): sucB.
- Malonyl-[acyl-carrier protein] + Hexadecanoyl-[acp] <=> 3-Oxostearoyl-[acp]. Hexadecanoyl-[acp] + Malonyl-[acyl-carrier protein] <=> 3-Oxostearoyl-[acp] + Acyl-carrier protein + CO2 (R07762, EC 2.3.1.179, 2.3.1.41). Catalysed by 3-oxoacyl-[acyl-carrier-protein] synthase I: fabB, ROD_43281; 3-oxoacyl-[acyl-carrier-protein] synthase II: fabF, ROD_35111, ROD_43251.
- 3-Oxostearoyl-[acp] <=> (3R)-3-Hydroxyoctadecanoyl-[acyl-carrier protein]. 3-Oxostearoyl-[acp] + NADPH + H+ <=> (3R)-3-Hydroxyoctadecanoyl-[acyl-carrier protein] + NADP+ (R07763, EC 1.1.1.100). Catalysed by 3-oxoacyl-[acyl-carrier protein] reductase: fabG, ROD_35141, ROD_43261.
- (3R)-3-Hydroxyoctadecanoyl-[acyl-carrier protein] <=> (2E)-Octadecenoyl-[acp]. (3R)-3-Hydroxyoctadecanoyl-[acyl-carrier protein] <=> (2E)-Octadecenoyl-[acp] + H2O (R07764, EC 2.3.1.-, 4.2.1.-). Catalysed by 3-hydroxyacyl-[acyl-carrier-protein] dehydratase: fabZ.
- (2E)-Octadecenoyl-[acp] <=> Octadecanoyl-[acyl-carrier protein]. (2E)-Octadecenoyl-[acp] + NADH + H+ <=> Octadecanoyl-[acyl-carrier protein] + NAD+ (R07765, EC 1.3.1.9). Catalysed by enoyl-[acyl-carrier protein] reductase I: fabI.
- Octanoic acid <=> [Lipoyl-carrier protein E2]-N6-octanoyl-L-lysine. ATP + Octanoic acid + Lipoyl-carrier protein E2 <=> [Lipoyl-carrier protein E2]-N6-octanoyl-L-lysine + AMP + Diphosphate (R12429, EC 6.3.1.20). Catalysed by lipoate---protein ligase: lplA (ROD_49091).
- Retinol <=> Retinal. Retinol + NAD+ <=> Retinal + NADH + H+ (R02124, EC 1.1.1.1). Catalysed by alcohol dehydrogenase: ROD_38501; S-(hydroxymethyl)glutathione dehydrogenase / alcohol dehydrogenase: adhC (ROD_16171).
- CoA <=> Acyl-carrier protein. CoA + Apo-[acyl-carrier protein] <=> Adenosine 3',5'-bisphosphate + Acyl-carrier protein (R01625, EC 2.7.8.7, 2.7.8.-). Catalysed by holo-[acyl-carrier protein] synthase: acpS (ROD_25091); enterobactin synthetase component D / holo-[acyl-carrier protein] synthase: entD (ROD_05921); 4'-phosphopantetheinyl transferase: acpT (ROD_43241).
- Acyl-carrier protein <=> Pantetheine 4'-phosphate. Acyl-carrier protein + H2O <=> Pantetheine 4'-phosphate + Apo-[acyl-carrier protein] (R01623, EC 3.1.4.14). Catalysed by acyl carrier protein phosphodiesterase: acpH (ROD_04521).
- Pantetheine 4'-phosphate <=> Dephospho-CoA. Dephospho-CoA + H2O <=> Pantetheine 4'-phosphate + AMP (R03036, EC 3.6.1.9). Catalysed by nucleoside triphosphate diphosphatase: mazG (ROD_30331).
- Acetoacetyl-CoA <=> Acetoacetate. Succinyl-CoA + Acetoacetate <=> Succinate + Acetoacetyl-CoA (R00410, EC 2.8.3.5). Catalysed by 3-oxoacid CoA-transferase subunit A: ROD_15491.
- (S)-3-Hydroxybutanoyl-CoA <=> (R)-3-Hydroxybutanoyl-CoA (R03276, EC 5.1.2.3). Catalysed by 3-hydroxyacyl-CoA dehydrogenase / enoyl-CoA hydratase / 3-hydroxybutyryl-CoA epimerase: fadJ; 3-hydroxyacyl-CoA dehydrogenase / enoyl-CoA hydratase / 3-hydroxybutyryl-CoA epimerase / enoyl-CoA isomerase: fadB.
- 3-Oxopropanoate <=> beta-Alanine. beta-Alanine + 2-Oxoglutarate <=> 3-Oxopropanoate + L-Glutamate (R00908, EC 2.6.1.19). Catalysed by 4-aminobutyrate aminotransferase: puuE.
- Propanoyl-CoA <=> Propanoyl phosphate. Propanoyl-CoA + Orthophosphate <=> Propanoyl phosphate + CoA (R00921, EC 2.3.1.222, 2.3.1.8). Catalysed by phosphate acetyltransferase: pta; phosphate propanoyltransferase: pduL (ROD_21331).
- Propanoyl-CoA <=> 2-Methylacetoacetyl-CoA. Propanoyl-CoA + Acetyl-CoA <=> CoA + 2-Methylacetoacetyl-CoA (R00927, EC 2.3.1.16). Catalysed by acetyl-CoA acyltransferase: fadI, fadA.
- 2,5-Dichloro-4-oxohex-2-enedioate <=> 2,5-Dichloro-carboxymethylenebut-2-en-4-olide. 2,5-Dichloro-carboxymethylenebut-2-en-4-olide + H2O <=> 2,5-Dichloro-4-oxohex-2-enedioate (R06835, EC 3.1.1.45). Catalysed by carboxymethylenebutenolidase: ROD_39241.
- Fumarate <=> L-Aspartate. L-Aspartate <=> Fumarate + Ammonia (R00490, EC 4.3.1.1). Catalysed by aspartate ammonia-lyase: aspA (ROD_32021).
- L-Glutamate <=> L-Glutamine. L-Glutamine + H2O <=> L-Glutamate + Ammonia (R00256, EC 3.5.1.2, 6.3.5.5). Catalysed by glutaminase: glsA2 (ROD_15191); carbamoyl-phosphate synthase large subunit: carB; carbamoyl-phosphate synthase small subunit: carA.
- 2-Oxoglutaramate <=> 2-Oxoglutarate. 2-Oxoglutaramate + H2O <=> 2-Oxoglutarate + Ammonia (R00269, EC 3.5.1.3). Catalysed by omega-amidase: ROD_02211.
- L-Glutamate <=> D-Glutamate (R00260, EC 5.1.1.3). Catalysed by glutamate racemase: murI (ROD_37781).
- 2-Oxoglutarate <=> L-Glutamate. 2 L-Glutamate + NADP+ <=> L-Glutamine + 2-Oxoglutarate + NADPH + H+ (R00114, EC 1.4.1.13). Catalysed by glutamate synthase (NADPH) large chain: gltB; glutamate synthase (NADPH) small chain: gltD.
- L-Glutamate <=> (S)-1-Pyrroline-5-carboxylate. (S)-1-Pyrroline-5-carboxylate + NAD+ + 2 H2O <=> L-Glutamate + NADH + H+ (R00707, EC 1.2.1.88). Catalysed by RHH-type transcriptional regulator, proline utilization regulon repressor / proline dehydrogenase / delta 1-pyrroline-5-carboxylate dehydrogenase: putA.
- 2-Hydroxy-3-oxopropanoate <=> 2-Dehydro-3-deoxy-D-glucarate. 2-Hydroxy-3-oxopropanoate + Pyruvate <=> 2-Dehydro-3-deoxy-D-glucarate (R03277, EC 4.1.2.20). Catalysed by 2-dehydro-3-deoxyglucarate aldolase: garL (ROD_47531).
- Glyoxylate <=> Glycolate. Glycolate + NADP+ <=> Glyoxylate + NADPH + H+ (R00465, EC 1.1.1.79). Catalysed by glyoxylate/hydroxypyruvate/2-ketogluconate reductase: tkrA; glyoxylate/hydroxypyruvate reductase: ROD_10911.
- (4R)-4-Hydroxy-2-oxoglutarate <=> L-erythro-4-Hydroxyglutamate. L-erythro-4-Hydroxyglutamate + 2-Oxoglutarate <=> (4R)-4-Hydroxy-2-oxoglutarate + L-Glutamate (R05052, EC 2.6.1.1). Catalysed by aspartate aminotransferase: aspC.
- L-erythro-4-Hydroxyglutamate <=> L-1-Pyrroline-3-hydroxy-5-carboxylate. L-1-Pyrroline-3-hydroxy-5-carboxylate + NAD+ + 2 H2O <=> L-erythro-4-Hydroxyglutamate + NADH + H+ (R04444, EC 1.2.1.88). Catalysed by RHH-type transcriptional regulator, proline utilization regulon repressor / proline dehydrogenase / delta 1-pyrroline-5-carboxylate dehydrogenase: putA.
- L-erythro-4-Hydroxyglutamate <=> L-1-Pyrroline-3-hydroxy-5-carboxylate. L-1-Pyrroline-3-hydroxy-5-carboxylate + NADP+ + 2 H2O <=> L-erythro-4-Hydroxyglutamate + NADPH + H+ (R04445, EC 1.2.1.88). Catalysed by RHH-type transcriptional regulator, proline utilization regulon repressor / proline dehydrogenase / delta 1-pyrroline-5-carboxylate dehydrogenase: putA.
- L-erythro-4-Hydroxyglutamate <=> L-4-Hydroxyglutamate semialdehyde. L-erythro-4-Hydroxyglutamate + NADH + H+ <=> L-4-Hydroxyglutamate semialdehyde + NAD+ + H2O (R05051, EC 1.2.1.88). Catalysed by RHH-type transcriptional regulator, proline utilization regulon repressor / proline dehydrogenase / delta 1-pyrroline-5-carboxylate dehydrogenase: putA.
- Glycolaldehyde <=> Glycolate. Glycolaldehyde + NAD+ + H2O <=> Glycolate + NADH + H+ (R01333, EC 1.2.1.21). Catalysed by lactaldehyde dehydrogenase / glycolaldehyde dehydrogenase: aldA (ROD_16231).
- Pyridoxine <=> Pyridoxine phosphate. ATP + Pyridoxine <=> ADP + Pyridoxine phosphate (R01909, EC 2.7.1.35). Catalysed by pyridoxine kinase: pdxY (ROD_14311), pdxK (ROD_23771).
- Pyridoxine <=> Pyridoxine phosphate. Pyridoxine + Orthophosphate <=> Pyridoxine phosphate + H2O (R01911, EC 3.1.3.74). Catalysed by sugar-phosphatase / pyridoxal phosphatase: ROD_39281.
- Glycine <=> L-2-Amino-3-oxobutanoic acid. Acetyl-CoA + Glycine <=> CoA + L-2-Amino-3-oxobutanoic acid (R00371, EC 2.3.1.29). Catalysed by glycine C-acetyltransferase: kbl (ROD_41991).
- Glycine <=> L-Threonine. L-Threonine <=> Glycine + Acetaldehyde (R00751, EC 4.1.2.48). Catalysed by threonine aldolase: ltaE (ROD_08801).
- L-Threonine <=> L-2-Amino-3-oxobutanoic acid. L-Threonine + NAD+ <=> L-2-Amino-3-oxobutanoic acid + NADH + H+ (R01465, EC 1.1.1.103). Catalysed by threonine 3-dehydrogenase: tdh (ROD_42001).
- Ammonia <=> Hydroxylamine. Ammonia + NAD+ + H2O <=> Hydroxylamine + NADH + H+ (R00143, EC 1.7.99.1). Catalysed by hydroxylamine reductase: hcp (ROD_08831).
- Ammonia <=> Carbamoyl phosphate. ATP + Ammonia + HCO3- <=> ADP + Carbamoyl phosphate + H2O (R00150, EC 2.7.2.2). Catalysed by carbamate kinase: arcC (ROD_33991), arcC (ROD_50691).
- Carbamoyl phosphate + Oxamate <=> Oxalureate. Carbamoyl phosphate + Oxamate <=> Orthophosphate + Oxalureate (R02937, EC 2.1.3.5). Catalysed by oxamate carbamoyltransferase subunit AllF: fdrA (ROD_50711); oxamate carbamoyltransferase subunit AllG: ROD_50721; oxamate carbamoyltransferase subunit AllH: ROD_50731.
- Acetate <=> Acetyl adenylate. ATP + Acetate <=> Diphosphate + Acetyl adenylate (R00316, EC 6.2.1.1). Catalysed by acetyl-CoA synthetase: acs.
- Acetyl adenylate <=> Acetyl-CoA. Acetyl adenylate + CoA <=> AMP + Acetyl-CoA (R00236, EC 6.2.1.1). Catalysed by acetyl-CoA synthetase: acs.
- Acetaldehyde <=> Acetate. Acetaldehyde + NADP+ + H2O <=> Acetate + NADPH + H+ (R00711, EC 1.2.1.-). Catalysed by aldehyde dehydrogenase: aldB (ROD_42301).
- Methylglyoxal <=> Pyruvate. Methylglyoxal + NAD+ + H2O <=> Pyruvate + NADH + H+ (R00203, EC 1.2.1.22). Catalysed by lactaldehyde dehydrogenase / glycolaldehyde dehydrogenase: aldA.
- Acetyl phosphate <=> Acetate. Acetyl phosphate + H2O <=> Acetate + Orthophosphate (R00317, EC 3.6.1.7). Catalysed by acylphosphatase: ROD_10301.
- Pyruvate <=> Acetyl-CoA. Acetyl-CoA + Formate <=> CoA + Pyruvate (R00212, EC 2.3.1.54). Catalysed by formate C-acetyltransferase: pflB (ROD_09721), tdcE (ROD_47631).
- Pyruvate <=> (R)-Lactate. (R)-Lactate + NAD+ <=> Pyruvate + NADH + H+ (R00704, EC 1.1.1.28). Catalysed by D-lactate dehydrogenase (quinone): dld (ROD_22521); D-lactate dehydrogenase: ldhA (ROD_16401).
- Pyruvate <=> L-Cysteine. L-Cysteine + H2O <=> Hydrogen sulfide + Pyruvate + Ammonia (R00782, EC 4.4.1.13, 4.4.1.28). Catalysed by cysteine-S-conjugate beta-lyase: metC; cysteine-S-conjugate beta-lyase: malY; L-cysteine desulfidase: ROD_05021.
- L-Cystine <=> Thiocysteine. L-Cystine + H2O <=> Pyruvate + Ammonia + Thiocysteine (R02408, EC 4.4.1.13). Catalysed by cysteine-S-conjugate beta-lyase: metC; cysteine-S-conjugate beta-lyase: malY.
- L-Cysteate <=> 3-Sulfopyruvate. L-Cysteate + 2-Oxoglutarate <=> 3-Sulfopyruvate + L-Glutamate (R02433, EC 2.6.1.1). Catalysed by aspartate aminotransferase: aspC.
- D-Alanine <=> D-Alanyl-D-alanine. ATP + 2 D-Alanine <=> ADP + Orthophosphate + D-Alanyl-D-alanine (R01150, EC 6.3.2.4). Catalysed by D-alanine-D-alanine ligase: ddlB (ROD_00981), ddlA (ROD_04231).
- Pyruvate <=> Mercaptopyruvate. Mercaptopyruvate + Thioredoxin <=> Hydrogen sulfide + Pyruvate + Thioredoxin disulfide (R03105, EC 2.8.1.2). Catalysed by thiosulfate/3-mercaptopyruvate sulfurtransferase: sseA (ROD_24651).
- L-Cysteine <=> D-Cysteine (R00903, EC 5.1.1.10). Catalysed by amino-acid racemase: ROD_28841.
- D-Cysteine <=> Pyruvate. D-Cysteine + H2O <=> Hydrogen sulfide + Ammonia + Pyruvate (R01874, EC 4.4.1.15). Catalysed by D-cysteine desulfhydrase: dcyD (ROD_19741).
- Pyruvate <=> Acetate. Pyruvate + Ubiquinone + H2O <=> Acetate + Ubiquinol + CO2 (R03145, EC 1.2.5.1). Catalysed by pyruvate dehydrogenase (quinone): poxB (ROD_08811).
- 3-Sulfinylpyruvate <=> 3-Sulfino-L-alanine. 3-Sulfino-L-alanine + 2-Oxoglutarate <=> 3-Sulfinylpyruvate + L-Glutamate (R02619, EC 2.6.1.1). Catalysed by aspartate aminotransferase: aspC.
- L-Cysteine + [Enzyme]-cysteine <=> [Enzyme]-S-sulfanylcysteine. [Enzyme]-cysteine + L-Cysteine <=> [Enzyme]-S-sulfanylcysteine + L-Alanine (R07460, EC 2.8.1.7). Catalysed by cysteine desulfurase: iscS (ROD_24741).
- Pyruvate <=> (R)-Lactate. (R)-Lactate + Quinone <=> Pyruvate + Hydroquinone (R11591, EC 1.1.5.12). Catalysed by D-lactate dehydrogenase (quinone): dld.
- Mercaptopyruvate <=> L-Cysteine. L-Cysteine + 2-Oxoglutarate <=> Mercaptopyruvate + Glutamate (R00896, EC 2.6.1.1). Catalysed by aspartate aminotransferase: aspC.
- Methylglyoxal <=> Hydroxyacetone. Methylglyoxal + NADPH + H+ <=> Hydroxyacetone + NADP+ (R02528, EC 1.1.1.-). Catalysed by NADP-dependent alcohol dehydrogenase: ROD_35591.
- Methylglyoxal <=> Hydroxyacetone. Methylglyoxal + NADH + H+ <=> Hydroxyacetone + NAD+ (R10718, EC 1.1.1.-). Catalysed by methylglyoxal reductase: ROD_12831.
- Phosphoenolpyruvate <=> Pyruvate. Nucleoside triphosphate + Pyruvate <=> NDP + Phosphoenolpyruvate (R02320, EC 2.7.1.40). Catalysed by pyruvate kinase: pykF, pykA.
- Oxaloacetate <=> L-Aspartate. L-Aspartate + H2O + Oxygen <=> Oxaloacetate + Ammonia + Hydrogen peroxide (R00357, EC 1.4.3.16). Catalysed by L-aspartate oxidase: nadB.
- L-Threonine <=> L-Threonine O-3-phosphate. L-Threonine + ATP <=> L-Threonine O-3-phosphate + ADP (R06531, EC 2.7.1.177). Catalysed by L-threonine kinase: pduX (ROD_21441).
- L-Threonine O-3-phosphate <=> D-1-Aminopropan-2-ol O-phosphate. L-Threonine O-3-phosphate <=> D-1-Aminopropan-2-ol O-phosphate + CO2 (R06530, EC 4.1.1.81). Catalysed by threonine-phosphate decarboxylase: cobD (ROD_06581).
- 2-Oxoglutarate <=> Succinyl-CoA. 2-Oxoglutarate + CoA + NAD+ <=> Succinyl-CoA + CO2 + NADH + H+ (R08549, EC 1.2.1.105). Catalysed by 2-oxoglutarate dehydrogenase E1 component: sucA; dihydrolipoyl dehydrogenase: lpdA; 2-oxoglutarate dehydrogenase E2 component (dihydrolipoamide succinyltransferase): sucB.
- D-Glutamate <=> D-Glutamine. D-Glutamine + H2O <=> D-Glutamate + Ammonia (R01579, EC 3.5.1.2). Catalysed by glutaminase: glsA2.
- L-Glutamine <=> D-Glutamine (R00579, EC 5.1.1.10). Catalysed by amino-acid racemase: ROD_28841.
- Long-chain acyl-[acyl-carrier protein] <=> 5'-Methylthioadenosine. Acyl-[acyl-carrier protein] + S-Adenosyl-L-methionine <=> Acyl-carrier protein + 5'-Methylthioadenosine + N-Acyl-L-homoserine lactone (R08940, EC 2.3.1.184). Catalysed by acyl homoserine lactone synthase: croI (ROD_29521).
- 4-Hydroxybutanoic acid <=> Succinate semialdehyde. 4-Hydroxybutanoic acid + NAD+ <=> Succinate semialdehyde + NADH + H+ (R01644, EC 1.1.1.61). Catalysed by 4-hydroxybutyrate dehydrogenase / sulfolactaldehyde 3-reductase: ROD_38791.
- 2-Methylprop-2-enoyl-CoA <=> (S)-3-Hydroxyisobutyryl-CoA. 2-Methylprop-2-enoyl-CoA + H2O <=> (S)-3-Hydroxyisobutyryl-CoA (R04224, EC 4.2.1.17). Catalysed by 3-hydroxyacyl-CoA dehydrogenase / enoyl-CoA hydratase / 3-hydroxybutyryl-CoA epimerase: fadJ; 3-hydroxyacyl-CoA dehydrogenase / enoyl-CoA hydratase / 3-hydroxybutyryl-CoA epimerase / enoyl-CoA isomerase: fadB.
- (9Z,12Z,15Z)-Octadecatrienoic acid <=> Phosphatidylcholine. Phosphatidylcholine + H2O <=> 1-Acyl-sn-glycero-3-phosphocholine + (9Z,12Z,15Z)-Octadecatrienoic acid (R07859, EC 3.1.1.4). Catalysed by phospholipase A1/A2: pldA (ROD_39331).
- (9Z,12Z,15Z)-Octadecatrienoic acid <=> Phosphatidylcholine. Phosphatidylcholine + H2O <=> 2-Acyl-sn-glycero-3-phosphocholine + (9Z,12Z,15Z)-Octadecatrienoic acid (R07860, EC 3.1.1.32). Catalysed by phospholipase A1/A2: pldA.

Name of this pathway: Metabolic pathways - Citrobacter rodentium
KEGG pathway cro01100
